Tryptophan metabolism in Bacteroides xylanisolvens XB1A
Subsystem of AGORA2 Bacteroides xylanisolvens XB1A, a genome-scale metabolic model of Bacteroides xylanisolvens XB1A, version 2.01. It holds 10 reactions and 14 genes.

1. anthranilate synthase, EC 4.1.3.27
   chorismate + L-glutamine => anthranilate + L-glutamate + H+ + Pyruvate  (cytosol)
   Genes: 657309.4.4034_2.peg or 657309.4.4035_1.peg

2. anthranilate phosphoribosyltransferase, EC 2.4.2.18
   anthranilate + 5-Phospho-alpha-D-ribose 1-diphosphate => Diphosphate + N-(5-Phospho-D-ribosyl)anthranilate  (cytosol)
   Genes: 657309.4.4033_5.peg

3. phosphoribosylanthranilate isomerase, EC 5.3.1.24
   N-(5-Phospho-D-ribosyl)anthranilate <=> 1-(2-Carboxyphenylamino)-1-deoxy-D-ribulose 5-phosphate  (cytosol)
   Genes: 657309.4.4031_6.peg

4. indole-3-glycerol-phosphate synthase, EC 4.1.1.48
   1-(2-Carboxyphenylamino)-1-deoxy-D-ribulose 5-phosphate + H+ => C-(3-Indolyl)-glycerol 3-phosphate + CO2 + H2O  (cytosol)
   Genes: 657309.4.4032_9.peg

5. tryptophan synthase (indoleglycerol phosphate), EC 4.2.1.20
   C-(3-Indolyl)-glycerol 3-phosphate + L-serine => Glyceraldehyde 3-phosphate + H2O + L-tryptophan  (cytosol)
   Genes: 657309.4.4030_10.peg or 657309.4.4036_11.peg

6. Tryptophanase (L-tryptophan) irreversible
   H2O + L-tryptophan => Indole + Ammonium + Pyruvate  (cytosol)
   Genes: 657309.4.peg.3494

7. tryptophan synthase (indole), EC 4.2.1.122, 4.2.1.20
   Indole + L-serine => H2O + L-tryptophan  (cytosol)
   Genes: 657309.4.peg.4030 and 657309.4.peg.4036

8. tryptophan transaminase, EC 2.6.1.27
   2-Oxoglutarate + L-tryptophan <=> L-glutamate + Indolepyruvate  (cytosol)
   Genes: 657309.4.peg.1470 or 657309.4.peg.3200

9. tryptophan synthase (indoleglycerol phosphate), EC 4.1.2.8, 4.2.1.20
   C-(3-Indolyl)-glycerol 3-phosphate => Glyceraldehyde 3-phosphate + Indole  (cytosol)
   Genes: 657309.4.peg.4030 and 657309.4.peg.4036

10. anthranilate synthase 2, EC 4.1.3.27
   chorismate + Ammonium => anthranilate + H2O + H+ + Pyruvate  (cytosol)
   Genes: 657309.4.peg.4034 and 657309.4.peg.4035

Genes: 657309.4.4033_5.peg, 657309.4.4034_2.peg, 657309.4.4035_1.peg, 657309.4.peg.4034, 657309.4.peg.4035, 657309.4.4032_9.peg, 657309.4.4031_6.peg, 657309.4.peg.3494, 657309.4.4030_10.peg, 657309.4.4036_11.peg, 657309.4.peg.4030, 657309.4.peg.4036, 657309.4.peg.1470, 657309.4.peg.3200